Urea cycle in Streptococcus agalactiae BSU454
Subsystem of AGORA2 Streptococcus agalactiae BSU454, a genome-scale metabolic model of Streptococcus agalactiae BSU454, version 2.01. It holds 5 reactions and 6 genes.

reaction | equation | compartment | EC | gene rule | PMID
L-Glutamate 5-Semialdehyde Dehydratase (Spontaneous) | L-Glutamate 5-semialdehyde → 1-Pyrroline-5-carboxylate + H2O + H+ | cytosol | - | - | -
Glycine Amidinotransferase, Cytosolic | L-arginine + Glycine ⇌ guanidinoacetic acid + Ornithine | cytosol | 2.1.4.1 | SAG0093_RS116145 or SAG0093_RS117650 or fsa [WP_000873297.1] or SAG0093_RS115790 | -
ornithine carbamoyltransferase | Carbamoyl phosphate + Ornithine ⇌ L-citrulline + H+ + phosphate | cytosol | 2.1.3.3 | 1105278.3.125_21.peg or 1105278.3.188_21.peg | -
Ornithine Decarboxylase | H+ + Ornithine → CO2 + Putrescine | cytosol | 4.1.1.17 | - | -
Spermidine Synthase | S-Adenosylmethioninamine + Putrescine → 5-Methylthioadenosine + H+ + Spermidine | cytosol | 2.5.1.16 | - | -